# De Novo Triacylglycerol Biosynthesis TG(10:0/i-15:0/i-12:0) (SMP0158893)

Organism: Bos taurus
Category: Metabolite Pathway / Metabolic
Propagated by homology from SMP0032166

## Reactions among these elements
1. Dihydroxyacetone phosphate + NADH => Glycerol 3-phosphate + NAD; enzyme: Glycerol-3-phosphate dehydrogenase [NAD(+)], cytoplasmic (GPD1)
2. Decanoyl-CoA + Glycerol 3-phosphate => Coenzyme A + LysoPA(10:0/0:0); enzyme: Glycerol-3-phosphate acyltransferase (GNPAT), glycerol-3-phosphate acyltransferase
3. LysoPA(10:0/0:0) + Isopentadecanoyl-CoA => Coenzyme A + PA(10:0/i-15:0); enzyme: 1-Acyl-sn-glycerol-3-phosphate acyltransferase (AGPAT1)
4. PA(10:0/i-15:0) + Water => DG(10:0/i-15:0/0:0) + Phosphate; enzyme: Phosphatidate phosphatase
5. DG(10:0/i-15:0/0:0) + Isododecanoyl-CoA => TG(10:0/i-15:0/i-12:0) + Coenzyme A; enzyme: Diacylglycerol O-acyltransferase

## Proteins
Glycerol-3-phosphate dehydrogenase [NAD(+)], cytoplasmic (GPD1, Q5EA88)

## Metabolites
Coenzyme A; Decanoyl-CoA; DG(10:0/i-15:0/0:0); Dihydroxyacetone phosphate; Glycerol 3-phosphate; Hydrogen Ion; Isododecanoyl-CoA; Isopentadecanoyl-CoA; LysoPA(10:0/0:0); NAD; NADH; PA(10:0/i-15:0); Phosphate; TG(10:0/i-15:0/i-12:0); Water

## Summary
A triglyceride (TG, triacylglycerol, TAG, or triacylglyceride) is an ester derived from glycerol and three fatty acids. Triglycerides are the main constituents of body fat in humans and other animals, as well as vegetable fat. They are also present in the blood to enable the bidirectional transference of adipose fat and blood glucose from the liver, and are a major component of human skin oils. (Wikipedia) De novo biosynthesis of triglycerides is also known as the phosphatidic acid pathway, and it is mainly associated with the liver and adipose tissue. All membrane-localized enzymes are coloured dark green in the image. First, dihydroxyacetone phosphate (or glycerone phosphate) from glycolysis is used by the cytosolic enzyme glycerol-3-phosphate dehydrogenase [NAD(+)] to synthesize sn-glycerol 3-phosphate. Second, the mitochondrial outer membrane enzyme glycerol-3-phosphate acyltransferase esterifies an acyl-group to the sn-1 position of sn-glycerol 3-phosphate to form 1-acyl-sn-glycerol 3-phosphate (lysophosphatidic acid or LPA). The next three steps are localized to the endoplasmic reticulum membrane. The enzyme 1-acyl-sn-glycerol-3-phosphate acyltransferase converts LPA into phosphatidic acid (1,2-diacyl-sn-glycerol 3-phosphate) by esterifying an acyl-group to the sn-2 position of the glycerol backbone. Next, magnesium-dependent phosphatidate phosphatase catalyzes the conversion of phosphatidic acid into diacylglycerol. Last, the enzyme diacylglycerol O-acyltransferase synthesizes triacylglycerol from diacylglycerol and a fatty acyl-CoA.

## References
PMID 16305752, PMID 16276094, PMID 11860120, PMID 19393038, PMID 11827942, PMID 12077321